Model Exported from COBRA Toolbox (emilpaulitz/PCM): MetaCyc:gamma-glutamyl cycle
Organism: an organism or community that the file does not name
3 reactions and 2 genes.

reaction | equation | compartment | EC | gene rule | PMID
R00251: 5-oxo-L-proline amidohydrolase (ATP-hydrolysing) | 2 H2O, water + Adenosine 5-triphosphate + 5-Oxoproline -> Adenosine 5-diphosphate + Orthophosphate + Glutamate + 2 H+, proton | chloroplast | - | - | -
R00899_EXP_1: L-cysteinylglycine dipeptidase | H2O, water + Cys-Gly -> Glycine + Cysteine | chloroplast | - | ATYo_0_4G38310 | -
R00899_EXP_2: L-cysteinylglycine dipeptidase | H2O, water + Cys-Gly -> Glycine + Cysteine | chloroplast | - | ATYo_0_4G38320 | -

Genes: ATYo_0_4G38310, ATYo_0_4G38320